One subsystem of Path2Models BMID000000141176, a genome-scale metabolic model of Erythrobacter litoralis (strain HTCC2594): 6 reactions and 3 genes.
The model assigns no subsystems; reactions are grouped by the KEGG pathway of their KEGG reaction, so a group may be only a fragment of its pathway. Arrows are two-way because the pipeline did not curate directions.

- H(+) + NADH(2-) + biphenyl + dioxygen <-> (1S,2R)-3-phenylcyclohexa-3,5-diene-1,2-diol + NAD(+) in the intracellular. biphenyl,NADH2:oxygen oxidoreductase (2,3-hydroxylating) (EC 1.14.12.18), encoded by ELI_12420.
- H(+) + biphenyl + dioxygen + NADPH <-> (1S,2R)-3-phenylcyclohexa-3,5-diene-1,2-diol + NADP(+) in the intracellular. biphenyl,NADH:oxygen oxidoreductase (2,3-hydroxylating) (EC 1.14.12.18), encoded by ELI_12420.
- H(+) + dioxygen + NADPH + 4-chlorobiphenyl <-> NADP(+) + (1S,2R)-3-(4-chlorophenyl)cyclohexa-3,5-diene-1,2-diol in the intracellular. R05262 (EC 1.14.12.18), encoded by ELI_12420.
- H(+) + NADH(2-) + dioxygen + 4-chlorobiphenyl <-> (1S,2R)-3-(4-chlorophenyl)cyclohexa-3,5-diene-1,2-diol + NAD(+) in the intracellular. biphenyl,NADH:oxygen oxidoreductase (2,3-hydroxylating) (EC 1.14.12.18), encoded by ELI_12420.
- H(+) + NADH(2-) + acetyl-CoA(4-) <-> CoA + acetaldehyde + NAD(+) in the intracellular. acetaldehyde:NAD+ oxidoreductase (CoA-acetylating) (EC 1.2.1.10), encoded by MetaCyc_GHLE_917_MONOMER or MetaCyc_GHLE_1878_MONOMER.
- H(+) + (3E)-2-oxohex-3-enedioate <-> CO(2) + 2-Hydroxy-2,4-pentadienoate in the intracellular. 4-Oxalocrotonate carboxy-lyase (EC 4.1.1.77), no gene assigned.

Subsystem: Dioxin degradation